Path2Models BMID000000140205: Riboflavin metabolism
Organism: Shewanella sediminis (strain HAW-EB3)
12 reactions and 23 genes.
The model assigns no subsystems; reactions are grouped by the KEGG pathway of their KEGG reaction, so a group may be only a fragment of its pathway. Arrows are two-way because the pipeline did not curate directions.

1. ATP:FMN adenylyltransferase, EC 2.7.7.2
   H(+) + ATP + flavin mononucleotide <-> diphosphate(3-) + FAD  (intracellular)
   Genes: Ssed_1193 or MetaCyc_GH7Q_1219_MONOMER
   KEGG R00161

2. GTP 7,8-8,9-dihydrolase (diphosphate-forming), EC 3.5.4.25
   3 H2O + GTP <-> 2 H(+) + diphosphate(3-) + formate + 2,5-diamino-4-hydroxy-6-(5-phosphonatoribosylamino)pyrimidine(3-)  (intracellular)
   Genes: Ssed_1275 or Ssed_1603 or MetaCyc_GH7Q_1650_MONOMER
   KEGG R00425

3. 2,5-Diamino-6-hydroxy-4-(5-phosphoribosylamino)-pyrimidine 2-aminohydrolase, EC 3.5.4.26
   H(+) + H2O + 2,5-diamino-4-hydroxy-6-(5-phosphonatoribosylamino)pyrimidine(3-) <-> NH4(+) + 5-amino-6-(5-phospho-D-ribosylamino)uracil  (intracellular)
   Genes: Ssed_1273 or MetaCyc_GH7Q_1303_MONOMER
   KEGG R03459

4. 5-amino-6-(5-phosphoribitylamino)uracil:NADP+ 1'-oxidoreductase, EC 1.1.1.193
   H(+) + 5-amino-6-(5-phospho-D-ribosylamino)uracil + NADPH <-> 5-amino-6-(5-phospho-D-ribitylamino)uracil + NADP(+)  (intracellular)
   Genes: Ssed_1273 or MetaCyc_GH7Q_1303_MONOMER
   KEGG R03458

5. R07280, EC 3.1.3.-
   5-amino-6-(D-ribitylamino)uracil + phosphate <-> 5-amino-6-(5-phospho-D-ribitylamino)uracil + H2O  (intracellular)
   KEGG R07280

6. FMNH2:NADP+ oxidoreductase, EC 1.5.1.-, 1.5.1.29, 1.5.1.38, 1.5.1.39
   2 H(+) + flavin mononucleotide + NADPH <-> FMNH2 + NADP(+)  (intracellular)
   Genes: Ssed_0504 or MetaCyc_GH7Q_526_MONOMER or MetaCyc_GH7Q_1019_MONOMER or MetaCyc_GH7Q_3752_MONOMER
   KEGG R05706

7. FMNH2:NAD+ oxidoreductase, EC 1.5.1.-, 1.5.1.29, 1.5.1.39, 1.5.1.41, 1.5.1.42
   2 H(+) + NADH(2-) + flavin mononucleotide <-> FMNH2 + NAD(+)  (intracellular)
   Genes: Ssed_0504 or MetaCyc_GH7Q_1712_MONOMER or MetaCyc_GH7Q_2398_MONOMER or MetaCyc_GH7Q_2808_MONOMER
   KEGG R05705

8. D-ribulose 5-phosphate formate-lyase (L-3,4-dihydroxybutan-2-one 4-phosphate-forming), EC 4.1.99.12
   H(+) + 1-deoxy-L-glycero-tetrulose 4-phosphate + formate <-> D-ribulose 5-phosphate(2-)  (intracellular)
   Genes: Ssed_1275 or Ssed_4372 or MetaCyc_GH7Q_1305_MONOMER or MetaCyc_GH7Q_4523_MONOMER
   KEGG R07281

9. ATP:riboflavin 5'-phosphotransferase, EC 2.7.1.26
   H(+) + flavin mononucleotide + ADP <-> riboflavin + ATP  (intracellular)
   Genes: Ssed_1193 or MetaCyc_GH7Q_1219_MONOMER
   KEGG R00549

10. 6,7-Dimethyl-8-(1-D-ribityl)lumazine:6,7-dimethyl-8-(1-D-ribityl)lumazine 2,3-butanediyltransferase, EC 2.5.1.9
   H(+) + riboflavin + 5-amino-6-(D-ribitylamino)uracil <-> H(+) + 2 6,7-dimethyl-8-(1-D-ribityl)lumazine  (intracellular)
   Genes: Ssed_1274 or Ssed_2118 or MetaCyc_GH7Q_1304_MONOMER or MetaCyc_GH7Q_2199_MONOMER or MetaCyc_GH7Q_1306_MONOMER
   KEGG R00066

11. 5-amino-6-(D-ribitylamino)uracil butanedionetransferase, EC 2.5.1.78, 2.5.1.9
   H(+) + 6,7-dimethyl-8-(1-D-ribityl)lumazine + 2 H2O + phosphate <-> H(+) + 1-deoxy-L-glycero-tetrulose 4-phosphate + 5-amino-6-(D-ribitylamino)uracil  (intracellular)
   Genes: Ssed_1276 or MetaCyc_GH7Q_1306_MONOMER
   KEGG R04457

12. CTP:riboflavin 5'-phosphotransferase, EC 2.7.1.161
   H(+) + CDP + flavin mononucleotide <-> riboflavin + CTP(3-)  (intracellular)
   Genes: Ssed_1193
   KEGG R08574

Genes: Ssed_1275, Ssed_4372, MetaCyc_GH7Q_1305_MONOMER, MetaCyc_GH7Q_4523_MONOMER, Ssed_1193, MetaCyc_GH7Q_1219_MONOMER, Ssed_1603, MetaCyc_GH7Q_1650_MONOMER, Ssed_1273, MetaCyc_GH7Q_1303_MONOMER, Ssed_1276, MetaCyc_GH7Q_1306_MONOMER, Ssed_1274, Ssed_2118, MetaCyc_GH7Q_1304_MONOMER, MetaCyc_GH7Q_2199_MONOMER, Ssed_0504, MetaCyc_GH7Q_1712_MONOMER, MetaCyc_GH7Q_2398_MONOMER, MetaCyc_GH7Q_2808_MONOMER, MetaCyc_GH7Q_526_MONOMER, MetaCyc_GH7Q_1019_MONOMER, MetaCyc_GH7Q_3752_MONOMER